Selenocompound metabolism in Methanosphaerula palustris (strain ATCC BAA-1556 / DSM 19958 / E1-9c)
Subsystem of Path2Models BMID000000141728, a genome-scale metabolic model of Methanosphaerula palustris (strain ATCC BAA-1556 / DSM 19958 / E1-9c). It holds 4 reactions and 5 genes.
The model assigns no subsystems; reactions are grouped by the KEGG pathway of their KEGG reaction, so a group may be only a fragment of its pathway. Arrows are two-way because the pipeline did not curate directions.

1. Selenomethionine methanethiol-lyase (deaminating), EC 4.4.1.1, 4.4.1.11
   NH4(+) + 2-oxobutanoate + methylselenol <=> L-selenomethionine + H2O  (intracellular)
   Genes: MPAL_RS03270 [Mpal_0648] or MPAL_RS05750 [Mpal_1156]

2. Selenomethionine:tRNAMet ligase (AMP-forming), EC 6.1.1.10
   diphosphate(3-) + AMP + Sem-tRNA(Met) <=> L-selenomethionine + ATP + tRNA(Met)  (intracellular)
   Genes: metG [Mpal_0695]

3. 5-methyltetrahydropteroyltri-L-glutamate:L-selenohomocysteine Se-methyltransferase, EC 2.1.1.13, 2.1.1.14
   5 H(+) + L-selenomethionine + tetrahydropteroyltri-L-glutamate(4-) <=> 5 H(+) + selenohomocysteine + 5-methyltetrahydropteroyltri-L-glutamate(4-)  (intracellular)
   Genes: MPAL_RS01400 [Mpal_0275]

4. ATP:selenate adenylyltransferase, EC 2.7.7.4
   2 H(+) + selenic acid + ATP <=> 2 H(+) + diphosphate(3-) + adenosine 5'-phosphoselenate  (intracellular)
   Genes: MetaCyc_GI2F_1592_MONOMER